One subsystem of 1496.3073.PATRIC.KEGGprot.bhi (csbl/cdifficile_diet_interactions), a genome-scale metabolic model of an organism or community that the file does not name: 4 reactions and 8 genes.
The model file names no subsystems; reactions are grouped by the subsystem or pathway that their identifiers have in BiGG, VMH, KEGG or MetaCyc, so a group may be only a fragment of its pathway.
Gene identifiers with a prefix, such as cdf:CD630_26780, appear to be sequence matches in KEGG and can belong to other species.

1. 3-hydroxy-5-oxohexanoyl-CoA:acetate CoA-transferase, EC 2.8.3.-, 2.8.3.8
   3-Hydroxy-5-oxohexanoate + Acetyl-CoA ⇌ 3-Hydroxy-5-oxohexanoyl-CoA + Acetate  (cytosol)
   Genes: cdf:CD630_26780 or cdc:CD196_2518

2. Nitrile aminohydrolase, EC 3.5.5.1
   Cyanobenzene + 2 H2O ⇌ Benzoate + NH3  (cytosol)
   Genes: cdf:CD630_28420 or lrs:PX52LOC_04805

3. Acylamide aminohydrolase, EC 3.5.1.4
   Benzamide + H2O → NH3 + Benzoate  (cytosol)
   Genes: fbt:D770_25305 or vei:Veis_0353 or lagg:B0E33_10030

4. 4-Hydroxybenzoate Carboxy-Lyase (Phenol-Forming), EC 4.1.1.61
   4-Hydroxybenzoate + H+ → Phenol + CO2  (cytosol)
   Genes: din:Selin_2041

Subsystem: Aminobenzoate degradation